MetaCyc:Rubisco shunt in an organism or community that the file does not name
Subsystem of Model Exported from COBRA Toolbox (emilpaulitz/PCM), a genome-scale metabolic model of an organism or community that the file does not name. It holds 20 reactions and 15 genes.

- Adenosine 5-diphosphate + Phosphoenolpyruvate + H+, proton + 0.00453322 prot_G00301 + 0.00471225 prot_G00948 => Adenosine 5-triphosphate + Pyruvate in the chloroplast. Pyr kinase (EC 2.7.1.40), encoded by ATYo_0_1G39180 and ATYo_0_3G32130. Rhea 18157, 18158; KEGG R00200; MetaNetX MNXR103371.
- Adenosine 5-triphosphate + Ribulose 5-phosphate + 0.0168559 prot_G00004 => Adenosine 5-diphosphate + H+, proton + Ribulose 1,5-bisphosphate in the chloroplast. Ru5P kinase (EC 2.7.1.19), encoded by ATYo_0_1G38810. Rhea 19365, 19366; KEGG R01523; MetaNetX MNXR191166.
- Adenosine 5-diphosphate + Phosphoenolpyruvate + H+, proton + 0.00471225 prot_G00948 + 0.00459929 prot_G01291 => Adenosine 5-triphosphate + Pyruvate in the chloroplast. Pyr kinase (EC 2.7.1.40), encoded by ATYo_0_3G32130 and ATYo_0_5G51760. Rhea 18157, 18158; KEGG R00200; MetaNetX MNXR103371.
- 2 H+, proton + Xylulose 5-phosphate + Erythrose 4-phosphate + 0.173307 prot_G00465 => D-Fructose 6-phosphate + Glyceraldehyde 3-phosphate in the chloroplast. D-Fructose 6-phosphate:D-glyceraldehyde-3-phosphate glycolaldehyde transferase (reversible) (EC 2.2.1.1), encoded by ATYo_0_2G43730. Rhea 27626, 27627; KEGG R01067; MetaNetX MNXR106812.
- D-Fructose 6-phosphate + Glyceraldehyde 3-phosphate + 0.173307 prot_G00465 => 2 H+, proton + Xylulose 5-phosphate + Erythrose 4-phosphate in the chloroplast. D-Fructose 6-phosphate:D-glyceraldehyde-3-phosphate glycolaldehyde transferase (EC 2.2.1.1), encoded by ATYo_0_2G43730. Rhea 27626, 27627; KEGG R01067; MetaNetX MNXR106812.
- 2 H+, proton + Xylulose 5-phosphate + Erythrose 4-phosphate + 0.173354 prot_G00918 => D-Fructose 6-phosphate + Glyceraldehyde 3-phosphate in the chloroplast. D-Fructose 6-phosphate:D-glyceraldehyde-3-phosphate glycolaldehyde transferase (reversible) (EC 2.2.1.1), encoded by ATYo_0_3G55460. Rhea 27626, 27627; KEGG R01067; MetaNetX MNXR106812.
- D-Fructose 6-phosphate + Glyceraldehyde 3-phosphate + 0.173354 prot_G00918 => 2 H+, proton + Xylulose 5-phosphate + Erythrose 4-phosphate in the chloroplast. D-Fructose 6-phosphate:D-glyceraldehyde-3-phosphate glycolaldehyde transferase (EC 2.2.1.1), encoded by ATYo_0_3G55460. Rhea 27626, 27627; KEGG R01067; MetaNetX MNXR106812.
- 2 H+, proton + Glyceraldehyde 3-phosphate + Sedoheptulose 7-phosphate + 0.851261 prot_G01497 => D-Fructose 6-phosphate + Erythrose 4-phosphate in the chloroplast. sedoheptulose-7-phosphate:D-glyceraldehyde-3-phosphate glyceronetransferase (EC 2.2.1.2), encoded by ATYo_0_5G21180. Rhea 17053, 17054; KEGG R08575; MetaNetX MNXR112107.
- D-Fructose 6-phosphate + Erythrose 4-phosphate + 0.496251 prot_G01497 => 2 H+, proton + Glyceraldehyde 3-phosphate + Sedoheptulose 7-phosphate in the chloroplast. sedoheptulose-7-phosphate:D-glyceraldehyde-3-phosphate glyceronetransferase (reversible) (EC 2.2.1.2), encoded by ATYo_0_5G21180. Rhea 17053, 17054; KEGG R08575; MetaNetX MNXR112107.
- Xylulose 5-phosphate + 0.000975235 prot_G01459 => Ribulose 5-phosphate in the chloroplast. D-Ribulose-5-phosphate 3-epimerase (reversible) (EC 5.1.3.1), encoded by ATYo_0_5G60060. Rhea 13677, 13678; KEGG R01529; MetaNetX MNXR104083.
- Ribulose 5-phosphate + 0.000975235 prot_G01459 => Xylulose 5-phosphate in the chloroplast. D-Ribulose-5-phosphate 3-epimerase (EC 5.1.3.1), encoded by ATYo_0_5G60060. Rhea 13677, 13678; KEGG R01529; MetaNetX MNXR104083.
- H2O, water + Ribulose 1,5-bisphosphate + CO2, carbon dioxide + 1.14905 prot_G00315 + 3.58774 prot_O03042 => 2 H+, proton + 2 3-Phosphoglycerate + rubisco carboxylation/oxygenation constraint in the chloroplast. RuBisCO (EC 4.1.1.39), encoded by ATYo_0_1G59880 and AtCg00490. Rhea 23124, 23125; KEGG R00024; MetaNetX MNXR191185.
- 3-Phosphoglycerate + 0.0163805 prot_G00258 => 2-Phosphoglycerate in the chloroplast. D-phosphoglycerate 2,3-phosphomutase (reversible) (EC 5.4.2.11, 5.4.2.12), encoded by ATYo_0_1G30790. Rhea 15901, 15902; KEGG R01518; MetaNetX MNXR102547.
- 2-Phosphoglycerate + 0.0517645 prot_G00044 => H2O, water + Phosphoenolpyruvate in the chloroplast. 2-phospho-D-glycerate hydro-lyase (phosphoenolpyruvate-forming) (EC 4.2.1.11), encoded by ATYo_0_1G66420. Rhea 10164, 10165; KEGG R00658; MetaNetX MNXR97932.
- H2O, water + Phosphoenolpyruvate + 0.349452 prot_G00044 => 2-Phosphoglycerate in the chloroplast. 2-phospho-D-glycerate hydro-lyase (phosphoenolpyruvate-forming) (reversible) (EC 4.2.1.11), encoded by ATYo_0_1G66420. Rhea 10164, 10165; KEGG R00658; MetaNetX MNXR97932.
- 2-Phosphoglycerate + 0.00271302 prot_G00258 => 3-Phosphoglycerate in the chloroplast. D-phosphoglycerate 2,3-phosphomutase (EC 5.4.2.11, 5.4.2.12), encoded by ATYo_0_1G30790. Rhea 15901, 15902; KEGG R01518; MetaNetX MNXR102547.
- 3-Phosphoglycerate + 0.016358 prot_G00321 => 2-Phosphoglycerate in the chloroplast. D-phosphoglycerate 2,3-phosphomutase (reversible) (EC 5.4.2.11, 5.4.2.12), encoded by ATYo_0_1G70230. Rhea 15901, 15902; KEGG R01518; MetaNetX MNXR102547.
- 2-Phosphoglycerate + 0.00270929 prot_G00321 => 3-Phosphoglycerate in the chloroplast. D-phosphoglycerate 2,3-phosphomutase (EC 5.4.2.11, 5.4.2.12), encoded by ATYo_0_1G70230. Rhea 15901, 15902; KEGG R01518; MetaNetX MNXR102547.
- H2O, water + Ribulose 1,5-bisphosphate + CO2, carbon dioxide + 1.15244 prot_G01211 + 3.58774 prot_O03042 => 2 H+, proton + 2 3-Phosphoglycerate + rubisco carboxylation/oxygenation constraint in the chloroplast. RuBisCO (EC 4.1.1.39), encoded by ATYo_0_5G38050 and AtCg00490. Rhea 23124, 23125; KEGG R00024; MetaNetX MNXR191185.
- H2O, water + Ribulose 1,5-bisphosphate + CO2, carbon dioxide + 1.15257 prot_G01265 + 3.58774 prot_O03042 => 2 H+, proton + 2 3-Phosphoglycerate + rubisco carboxylation/oxygenation constraint in the chloroplast. RuBisCO (EC 4.1.1.39), encoded by ATYo_0_5G38060 and AtCg00490. Rhea 23124, 23125; KEGG R00024; MetaNetX MNXR191185.

Genes: ATYo_0_1G39180, ATYo_0_3G32130, ATYo_0_5G51760, ATYo_0_1G66420, ATYo_0_2G43730, ATYo_0_3G55460, ATYo_0_1G30790, ATYo_0_1G70230, ATYo_0_5G60060, ATYo_0_5G21180, ATYo_0_1G59880, AtCg00490, ATYo_0_5G38050, ATYo_0_5G38060, ATYo_0_1G38810